195.2559 (emmamglass/ProbioticsAndWomensHealth): Biotin metabolism
Organism: Campylobacter coli
7 reactions and 6 genes.
The model file names no subsystems; reactions are grouped by the subsystem or pathway that their identifiers have in BiGG, VMH, KEGG or MetaCyc, so a group may be only a fragment of its pathway.
Identifiers like ccc:G157_07145 are KEGG genes, often of other species, which seem to stand in for this genome's matching genes.

1. S-Adenosyl-L-Methionine:Malonyl-Coa O-Methyltransferase, EC 2.1.1.197
   S-Adenosyl-L-methionine + Malonyl-CoA ⇌ Malonyl-CoA methyl ester + S-Adenosyl-homocysteine  (cytosol)
   Genes: ccc:G157_07145

2. 6-Carboxyhexanoyl-Coa:L-Alanine C-Carboxyhexanoyltransferase (Decarboxylating), EC 2.3.1.47
   Pimeloyl-CoA + L-Alanine + H+ ⇌ 8-Amino-7-oxononanoate + CoA + CO2  (cytosol)
   Genes: ccof:VC76_01615

3. 7,8-diaminonanoate transaminase, EC 2.6.1.62
   8-Amino-7-oxononanoate + S-Adenosyl-L-methionine ⇌ S-Adenosyl-4-methylthio-2-oxobutanoate + 7-8-Diaminononanoate  (cytosol)
   Genes: ccof:VC76_01625

4. 7,8-Diaminononanoate:carbon-dioxide cyclo-ligase, EC 6.3.3.3
   7-8-Diaminononanoate + ATP + CO2 → Dethiobiotin + ADP + Phosphate + 3 H+  (cytosol)
   Genes: ccq:N149_0304

5. Biotin:CoA ligase (AMP-forming), EC 6.2.1.11, 6.3.4.10, 6.3.4.11
   BIOT + ATP → Biotinyl-5-AMP + PPi  (cytosol)
   Genes: ccc:G157_08195

6. Biotinyl-5'-AMP:apo-[carboxylase] ligase (AMP-forming), EC 6.3.4.10, 6.3.4.11, 6.3.4.15
   Apo-[carboxylase] + Biotinyl-5-AMP ⇌ AMP + 2 H+ + Holo-[carboxylase]  (cytosol)
   Genes: ccc:G157_08195

7. Pimelyl-[Acyl-Carrier Protein] Methyl Ester Hydrolase, EC 3.1.1.85
   O-[S-(6-methoxycarbonylhexanoyl)pantetheine-4'-phosphoryl]-L-serine(1-) residue + H2O ⇌ 7-Hydroxy-7-oxoheptanoyl-[acyl-carrier protein] + Methanol  (cytosol)
   Genes: ccc:G157_07140